One subsystem of AGORA2 Fusobacterium nucleatum subsp animalis OT 420, a genome-scale metabolic model of Fusobacterium nucleatum subsp animalis OT 420, version 2.01: 5 reactions and 7 genes.

- (S)-propane-1,2-diol -> H2O + Propanal in the cytosol. S Propane 1 2 diol dehydratase (EC 4.2.1.28), encoded by NG73_RS05650 or NG73_RS05640 or NG73_RS05645.
- Acetoacetate + ATP + CoA -> Acetoacetyl-CoA + AMP + Diphosphate in the cytosol. Acetoacetyl Coenzyme A:Acetate Coa-Transferase (EC 6.2.1.16), encoded by unknown gene and NG73_RS09505.
- 2-Oxobutanoate + CoA -> Formate + Propanoyl-CoA in the cytosol. 2-Oxobutanoate formate lyase (EC 2.3.1.54), encoded by NG73_RS00965.
- phosphate + Propanoyl-CoA -> CoA + Propanoyl phosphate in the cytosol. Phosphate acetyltransferase (EC 2.3.1.8), encoded by NG73_RS10355.
- ADP + Propanoyl phosphate <-> ATP + Propionate in the cytosol. Propionate kinase (EC 2.7.2.1), encoded by NG73_RS10360.

Subsystem: Propanoate metabolism